One subsystem of Path2Models BMID000000141701, a genome-scale metabolic model of Rickettsia massiliae str. AZT80: 2 reactions and 2 genes.
The model assigns no subsystems; reactions are grouped by the KEGG pathway of their KEGG reaction, so a group may be only a fragment of its pathway. Arrows are two-way because the pipeline did not curate directions.

1. 1D-myo-Inositol 3-phosphate phosphohydrolase, EC 3.1.3.25
   H2O + 1D-myo-inositol 3-phosphate(2-) ⇌ myo-inositol + phosphate  (intracellular)
   Genes: RMB_06540

2. dTDP-6-deoxy-L-talose:NADP+ 4-oxidoreductase, EC 1.1.1.133, 1.1.1.134
   H(+) + dTDP-4-dehydro-6-deoxy-L-mannose(2-) + NADPH ⇌ NADP(+) + dTDP-6-deoxy-beta-L-mannose  (intracellular)
   Genes: RMB_05785

Subsystem: Streptomycin biosynthesis